iErom (maureencarey/paradigm): Fatty Acid Degradation
Organism: an organism or community that the file does not name
12 reactions.
The model file names no subsystems; reactions are grouped by the subsystem or pathway that their identifiers have in BiGG, VMH, KEGG or MetaCyc, so a group may be only a fragment of its pathway.

1. Fatty acid  CoA ligase  tetradecanoate
   ATP + CoA + Tetradecanoate (n-C14:0) => AMP + Diphosphate + Tetradecanoyl-CoA (n-C14:0CoA)  (cytoplasm)

2. Fatty acid oxidation
   7 CoA + 7 H2O + Hexadecenoyl-CoA (n-C16:1CoA) + 7 NAD+ + NADPH + 7 O2 => 8 Acetyl-CoA + 7 Hydrogen peroxide + 6 H+ + 7 NADH + NADP+  (cytoplasm)

3. Fatty acid oxidation  octanoyl CoA   peroxisomal
   3 CoA + 3 H2O + 3 NAD+ + 3 O2 + Octanoyl-CoA (n-C8:0CoA) => 4 Acetyl-CoA + 3 Hydrogen peroxide + 3 H+ + 3 NADH  (cytoplasm)

4. Fatty acid oxidation
   6 CoA + 6 H2O + 6 NAD+ + NADPH + 6 O2 + Tetradecenoyl-CoA (n-C14:1CoA) => 7 Acetyl-CoA + 6 Hydrogen peroxide + 5 H+ + 6 NADH + NADP+  (cytoplasm)

5. Fatty acid oxidation
   7 CoA + 7 H2O + Hexadecenoyl-CoA (n-C16:1CoA) + 7 NAD+ + 6 O2 => 8 Acetyl-CoA + 6 Hydrogen peroxide + 7 H+ + 7 NADH  (cytoplasm)

6. Fatty acid oxidation
   8 CoA + 8 H2O + 8 NAD+ + NADPH + 8 O2 + Octadecenoyl-CoA (n-C18:1CoA) => 9 Acetyl-CoA + 8 Hydrogen peroxide + 7 H+ + 8 NADH + NADP+  (cytoplasm)

7. Fatty acid oxidation
   8 CoA + 8 H2O + 8 NAD+ + 7 O2 + Octadecenoyl-CoA (n-C18:1CoA) => 9 Acetyl-CoA + 7 Hydrogen peroxide + 8 H+ + 8 NADH  (cytoplasm)

8. Fatty acid oxidation
   8 CoA + 8 H2O + 8 NAD+ + 2 NADPH + 8 O2 + Octadecynoyl CoA n C182CoA => 9 Acetyl-CoA + 8 Hydrogen peroxide + 6 H+ + 8 NADH + 2 NADP+  (cytoplasm)

9. Fatty acid oxidation
   8 CoA + 8 H2O + 8 NAD+ + NADPH + 7 O2 + Octadecynoyl CoA n C182CoA => 9 Acetyl-CoA + 7 Hydrogen peroxide + 7 H+ + 8 NADH + NADP+  (cytoplasm)

10. Fatty acid oxidation  tetradecansoyl CoA   peroxisomal
   3 CoA + 3 H2O + 3 NAD+ + 3 O2 + Tetracosanoyl CoA n C240CoA => 3 Acetyl-CoA + 3 Hydrogen peroxide + 3 H+ + 3 NADH + Stearoyl-CoA (n-C18:0CoA)  (cytoplasm)

11. Fatty acid oxidation
   6 CoA + 6 H2O + 6 NAD+ + 5 O2 + Tetradecenoyl-CoA (n-C14:1CoA) => 7 Acetyl-CoA + 5 Hydrogen peroxide + 6 H+ + 6 NADH  (cytoplasm)

12. Fatty acid oxidation
   8 CoA + 8 H2O + 8 NAD+ + 6 O2 + Octadecynoyl CoA n C182CoA => 9 Acetyl-CoA + 6 Hydrogen peroxide + 8 H+ + 8 NADH  (cytoplasm)